Metabolic pathways - Cytobacillus firmus (part 4 of 9)
KEGG pathway cfir01100
Organism: Cytobacillus firmus (Prokaryotes > Bacteria > Bacilli > Cytobacillus)
Projected from a reference pathway through KEGG orthologs, so not all of it need apply to this organism.

[dTDP-L-Rha biosynthesis, Glc-1P => dTDP-L-Rha (module M00793, complete in this genome)]
1) D-Glucose 1-phosphate <=> dTDP-glucose. dTTP + D-Glucose 1-phosphate <=> Diphosphate + dTDP-glucose (R02328, EC 2.7.7.24). Catalysed by glucose-1-phosphate thymidylyltransferase: NAF01_12325.
2) dTDP-glucose <=> dTDP-4-oxo-6-deoxy-D-glucose. dTDP-glucose <=> dTDP-4-oxo-6-deoxy-D-glucose + H2O (R06513, EC 4.2.1.46). Catalysed by dTDP-glucose 4,6-dehydratase: rfbB (NAF01_12320).
3) dTDP-4-oxo-6-deoxy-D-glucose <=> dTDP-4-dehydro-beta-L-rhamnose (R06514, EC 5.1.3.13). Catalysed by dTDP-4-dehydrorhamnose 3,5-epimerase: NAF01_12310.
4) dTDP-4-dehydro-beta-L-rhamnose <=> dTDP-L-rhamnose. dTDP-L-rhamnose + NADP+ <=> dTDP-4-dehydro-beta-L-rhamnose + NADPH + H+ (R02777, EC 1.1.1.133). Catalysed by dTDP-4-dehydrorhamnose reductase: rfbD (NAF01_12315).

[Glycogen biosynthesis, glucose-1P => glycogen/starch (module M00854, complete in this genome)]
1) D-Glucose 1-phosphate <=> UDP-glucose. UTP + D-Glucose 1-phosphate <=> Diphosphate + UDP-glucose (R00289, EC 2.7.7.9). Catalysed by UTP--glucose-1-phosphate uridylyltransferase: galU (NAF01_04185), galU (NAF01_12245), galU (NAF01_20950), galU (NAF01_22915).
2) UDP-glucose <=> Amylose. Reaction R00292. No gene is listed for this step.
3) From the substrate of step 1: D-Glucose 1-phosphate <=> ADP-glucose. ATP + D-Glucose 1-phosphate <=> Diphosphate + ADP-glucose (R00948, EC 2.7.7.27). Catalysed by glucose-1-phosphate adenylyltransferase: NAF01_20665, NAF01_20670.
4) ADP-glucose <=> Amylose. ADP-glucose + Amylose <=> ADP + Amylose (R02421, EC 2.4.1.21). Catalysed by starch synthase: glgA (NAF01_20660).
5) Amylose <=> Starch (R02110, EC 2.4.1.18). Catalysed by 1,4-alpha-glucan branching enzyme: glgB (NAF01_20675).

[Proline metabolism (module M00972, complete in this genome)]
1) L-Ornithine <=> L-Glutamate 5-semialdehyde. L-Ornithine + 2-Oxoglutarate <=> L-Glutamate 5-semialdehyde + L-Glutamate (R00667, EC 2.6.1.13). Catalysed by ornithine--oxo-acid transaminase: NAF01_21090.
2) L-Glutamate 5-semialdehyde <=> (S)-1-Pyrroline-5-carboxylate. L-Glutamate 5-semialdehyde <=> (S)-1-Pyrroline-5-carboxylate + H2O (R03314). Non-enzymatic.
3) (S)-1-Pyrroline-5-carboxylate <=> L-Proline. L-Proline + NAD+ <=> (S)-1-Pyrroline-5-carboxylate + NADH + H+ (R01248, EC 1.5.1.2). Catalysed by pyrroline-5-carboxylate reductase: proC (NAF01_00880), proC (NAF01_06110), proC (NAF01_18070). Alternatively: L-Proline + NADP+ <=> (S)-1-Pyrroline-5-carboxylate + NADPH + H+ (R01251, EC 1.5.1.2). Catalysed by pyrroline-5-carboxylate reductase: proC.
4) L-Proline <=> (S)-1-Pyrroline-5-carboxylate. L-Proline + Quinone <=> (S)-1-Pyrroline-5-carboxylate + Hydroquinone (R01253, EC 1.5.5.2). Catalysed by proline dehydrogenase: NAF01_05650, NAF01_07470.

[Thiamine salvage pathway, HMP/HET => TMP (module M00899, complete in this genome)]
1) 5-(2-Hydroxyethyl)-4-methylthiazole <=> 4-Methyl-5-(2-phosphooxyethyl)thiazole. ATP + 5-(2-Hydroxyethyl)-4-methylthiazole <=> ADP + 4-Methyl-5-(2-phosphooxyethyl)thiazole (R04448, EC 2.7.1.50). Catalysed by hydroxyethylthiazole kinase: thiM (NAF01_12055).
2) New starting compound: 4-Amino-5-hydroxymethyl-2-methylpyrimidine <=> 4-Amino-2-methyl-5-(phosphooxymethyl)pyrimidine. ATP + 4-Amino-5-hydroxymethyl-2-methylpyrimidine <=> ADP + 4-Amino-2-methyl-5-(phosphooxymethyl)pyrimidine (R03471, EC 2.7.1.49). Catalysed by hydroxymethylpyrimidine/phosphomethylpyrimidine kinase: thiD (NAF01_12050).
3) 4-Amino-2-methyl-5-(phosphooxymethyl)pyrimidine <=> 4-Amino-5-hydroxymethyl-2-methylpyrimidine diphosphate. ATP + 4-Amino-2-methyl-5-(phosphooxymethyl)pyrimidine <=> ADP + 4-Amino-5-hydroxymethyl-2-methylpyrimidine diphosphate (R04509, EC 2.7.4.7). Catalysed by hydroxymethylpyrimidine/phosphomethylpyrimidine kinase: thiD.
4) 4-Amino-5-hydroxymethyl-2-methylpyrimidine diphosphate + 4-Methyl-5-(2-phosphooxyethyl)thiazole <=> Thiamin monophosphate. 4-Amino-5-hydroxymethyl-2-methylpyrimidine diphosphate + 4-Methyl-5-(2-phosphooxyethyl)thiazole <=> Diphosphate + Thiamin monophosphate (R03223, EC 2.5.1.3). Catalysed by thiamine-phosphate pyrophosphorylase: thiE (NAF01_12045).

[C10-C20 isoprenoid biosynthesis, bacteria (module M00364, complete in this genome)]
1) Dimethylallyl diphosphate + Isopentenyl diphosphate <=> Geranyl diphosphate. Dimethylallyl diphosphate + Isopentenyl diphosphate <=> Diphosphate + Geranyl diphosphate (R01658, EC 2.5.1.1). Catalysed by geranylgeranyl diphosphate synthase, type II: NAF01_18265.
2) Geranyl diphosphate + Isopentenyl diphosphate <=> trans,trans-Farnesyl diphosphate. Geranyl diphosphate + Isopentenyl diphosphate <=> Diphosphate + trans,trans-Farnesyl diphosphate (R02003, EC 2.5.1.10). Catalysed by geranylgeranyl diphosphate synthase, type II: NAF01_18265.
3) trans,trans-Farnesyl diphosphate + Isopentenyl diphosphate <=> Geranylgeranyl diphosphate. trans,trans-Farnesyl diphosphate + Isopentenyl diphosphate <=> Diphosphate + Geranylgeranyl diphosphate (R02061, EC 2.5.1.29). Catalysed by geranylgeranyl diphosphate synthase, type II: NAF01_18265.

[Proline biosynthesis, glutamate => proline (module M00015, complete in this genome)]
1) L-Glutamate <=> L-Glutamyl 5-phosphate. ATP + L-Glutamate <=> ADP + L-Glutamyl 5-phosphate (R00239, EC 2.7.2.11). Catalysed by glutamate 5-kinase: proB (NAF01_00885), proB (NAF01_13115).
2) L-Glutamyl 5-phosphate <=> L-Glutamate 5-semialdehyde. L-Glutamate 5-semialdehyde + Orthophosphate + NADP+ <=> L-Glutamyl 5-phosphate + NADPH + H+ (R03313, EC 1.2.1.41). Catalysed by glutamate-5-semialdehyde dehydrogenase: NAF01_00890, NAF01_13110.
3) L-Glutamate 5-semialdehyde <=> (S)-1-Pyrroline-5-carboxylate. L-Glutamate 5-semialdehyde <=> (S)-1-Pyrroline-5-carboxylate + H2O (R03314). Non-enzymatic.
4) (S)-1-Pyrroline-5-carboxylate <=> L-Proline. Reaction R01251 (proC), as in step 3 of module M00972.

[Pyruvate oxidation, pyruvate => acetyl-CoA (module M00307, complete in this genome)]
1) Pyruvate + Thiamin diphosphate => 2-(alpha-Hydroxyethyl)thiamine diphosphate. Pyruvate + Thiamin diphosphate <=> 2-(alpha-Hydroxyethyl)thiamine diphosphate + CO2 (R00014, EC 1.2.4.1, 2.2.1.6). Catalysed by pyruvate dehydrogenase E1 component subunit alpha: pdhA (NAF01_08305); pyruvate dehydrogenase E1 component subunit beta: NAF01_08310; acetolactate synthase I/II/III large subunit: NAF01_13190, ilvB; acetolactate synthase I/III small subunit: ilvN.
2) 2-(alpha-Hydroxyethyl)thiamine diphosphate + Enzyme N6-(lipoyl)lysine <=> [Dihydrolipoyllysine-residue acetyltransferase] S-acetyldihydrolipoyllysine + Thiamin diphosphate (R03270, EC 1.2.4.1). Catalysed by pyruvate dehydrogenase E1 component subunit alpha: pdhA; pyruvate dehydrogenase E1 component subunit beta: NAF01_08310.
3) [Dihydrolipoyllysine-residue acetyltransferase] S-acetyldihydrolipoyllysine => Acetyl-CoA + Enzyme N6-(dihydrolipoyl)lysine. Acetyl-CoA + Enzyme N6-(dihydrolipoyl)lysine <=> CoA + [Dihydrolipoyllysine-residue acetyltransferase] S-acetyldihydrolipoyllysine (R02569, EC 2.3.1.12). Catalysed by pyruvate dehydrogenase E2 component (dihydrolipoyllysine-residue acetyltransferase): NAF01_08315, NAF01_23185.
* Alternative to steps 1-3: Pyruvate <=> Acetyl-CoA. Pyruvate + CoA + NAD+ <=> Acetyl-CoA + CO2 + NADH + H+ (R00209, EC 1.2.1.104). Catalysed by pyruvate dehydrogenase E1 component subunit alpha: pdhA; pyruvate dehydrogenase E1 component subunit beta: NAF01_08310; dihydrolipoyl dehydrogenase: lpdA; pyruvate dehydrogenase E2 component (dihydrolipoyllysine-residue acetyltransferase): NAF01_08315, NAF01_23185. Alternatively: 2 Reduced ferredoxin + Acetyl-CoA + CO2 + 2 H+ <=> 2 Oxidized ferredoxin + Pyruvate + CoA (R01196, EC 1.2.7.11). Catalysed by 2-oxoglutarate/2-oxoacid ferredoxin oxidoreductase subunit alpha: NAF01_09605; 2-oxoglutarate/2-oxoacid ferredoxin oxidoreductase subunit beta: NAF01_09610.
4) Enzyme N6-(dihydrolipoyl)lysine <=> Enzyme N6-(lipoyl)lysine. Reaction R07618 (lpdA), as in step 6 of module M00009.

[Phosphatidylethanolamine (PE) biosynthesis, PA => PS => PE (module M00093, complete in this genome)]
1) Phosphatidate <=> CDP-diacylglycerol. CTP + Phosphatidate <=> Diphosphate + CDP-diacylglycerol (R01799, EC 2.7.7.41). Catalysed by phosphatidate cytidylyltransferase: NAF01_09380.
2) CDP-diacylglycerol <=> Phosphatidylserine. CDP-diacylglycerol + L-Serine <=> CMP + Phosphatidylserine (R01800, EC 2.7.8.8). Catalysed by CDP-diacylglycerol---serine O-phosphatidyltransferase: pssA (NAF01_15925), pssA (NAF01_19010).
3) Phosphatidylserine <=> Phosphatidylethanolamine. Phosphatidylserine <=> Phosphatidylethanolamine + CO2 (R02055, EC 4.1.1.65). Catalysed by phosphatidylserine decarboxylase: NAF01_19005.

[Arginine biosynthesis, ornithine => arginine (module M00844, complete in this genome)]
1) Carbamoyl phosphate + L-Ornithine <=> L-Citrulline. Carbamoyl phosphate + L-Ornithine <=> Orthophosphate + L-Citrulline (R01398, EC 2.1.3.3). Catalysed by ornithine carbamoyltransferase: argF (NAF01_07130).
2) L-Citrulline + L-Aspartate <=> N-(L-Arginino)succinate. ATP + L-Citrulline + L-Aspartate <=> AMP + Diphosphate + N-(L-Arginino)succinate (R01954, EC 6.3.4.5). Catalysed by argininosuccinate synthase: NAF01_20050.
3) N-(L-Arginino)succinate <=> L-Arginine + Fumarate. N-(L-Arginino)succinate <=> Fumarate + L-Arginine (R01086, EC 4.3.2.1). Catalysed by argininosuccinate lyase: argH (NAF01_09995), argH (NAF01_20045), argH (NAF01_23145).

[Lipoic acid biosynthesis, animals and bacteria, octanoyl-ACP => dihydrolipoyl-H => dihydrolipoyl-E2 (module M00883, complete in this genome)]
1) Octanoyl-[acp] <=> [Glycine cleavage system H]-N6-octanoyl-L-lysine. Octanoyl-[acp] + Glycine cleavage system H <=> [Glycine cleavage system H]-N6-octanoyl-L-lysine + Acyl-carrier protein (R12428, EC 2.3.1.181). Catalysed by lipoyl(octanoyl) transferase: NAF01_18400.
2) [Glycine cleavage system H]-N6-octanoyl-L-lysine <=> Dihydrolipoylprotein. [Glycine cleavage system H]-N6-octanoyl-L-lysine + [Fe-S] cluster scaffold protein carrying a [4Fe-4S]2+ cluster + 2 S-Adenosyl-L-methionine + 2 Reduced [2Fe-2S] ferredoxin + 8 H+ <=> Dihydrolipoylprotein + [Fe-S] cluster scaffold protein + 2 Hydrogen sulfide + 4 Fe2+ + 2 L-Methionine + 2 5'-Deoxyadenosine + 2 Oxidized [2Fe-2S] ferredoxin (R12424, EC 2.8.1.8). Catalysed by lipoyl synthase: lipA (NAF01_21460).
3) Dihydrolipoylprotein <=> Enzyme N6-(dihydrolipoyl)lysine. Dihydrolipoylprotein + Lipoyl-carrier protein E2 <=> Glycine cleavage system H + Enzyme N6-(dihydrolipoyl)lysine (R12432, EC 2.3.1.204). Catalysed by lipoyl-[GcvH]:protein N-lipoyltransferase: NAF01_24125.

[Cysteine biosynthesis, serine => cysteine (module M00021, complete in this genome)]
1) L-Serine <=> O-Acetyl-L-serine. L-Serine + Acetyl-CoA <=> O-Acetyl-L-serine + CoA (R00586, EC 2.3.1.30). Catalysed by serine O-acetyltransferase: cysE (NAF01_00590), NAF01_22895.
2) O-Acetyl-L-serine + Hydrogen sulfide <=> L-Cysteine. O-Acetyl-L-serine + Hydrogen sulfide <=> L-Cysteine + Acetate (R00897, EC 2.5.1.47). Catalysed by cysteine synthase: cysK (NAF01_00430), cysK (NAF01_20355).

[GABA biosynthesis, eukaryotes, putrescine => GABA (module M00135, complete in this genome)]
1) Putrescine <=> N-Acetylputrescine. Reaction R01156. No gene is listed for this step.
2) N-Acetylputrescine <=> N4-Acetylaminobutanal. N-Acetylputrescine + H2O + Oxygen <=> N4-Acetylaminobutanal + Ammonia + Hydrogen peroxide (R04025, EC 1.4.3.4). Catalysed by monoamine oxidase: NAF01_15125.
3) N4-Acetylaminobutanal <=> 4-Acetamidobutanoate. N4-Acetylaminobutanal + NAD+ + H2O <=> 4-Acetamidobutanoate + NADH + H+ (R05050, EC 1.2.1.3). Catalysed by aldehyde dehydrogenase (NAD+): NAF01_11550, NAF01_12425, NAF01_21970.
4) 4-Acetamidobutanoate <=> 4-Aminobutanoate. Reaction R01987. No gene is listed for this step.

[Phosphate acetyltransferase-acetate kinase pathway, acetyl-CoA => acetate (module M00579, complete in this genome)]
1) Acetyl-CoA <=> Acetyl phosphate. Acetyl-CoA + Orthophosphate <=> CoA + Acetyl phosphate (R00230, EC 2.3.1.8). Catalysed by phosphate acetyltransferase: pta (NAF01_24130); putative phosphotransacetylase: NAF01_12675.
2) Acetyl phosphate <=> Acetate. ATP + Acetate <=> ADP + Acetyl phosphate (R00315, EC 2.7.2.1). Catalysed by acetate kinase: NAF01_20075.

[GDP-L-Fuc biosynthesis, GDP-Man => GDP-L-Fuc (module M01016, complete in this genome)]
1) GDP-mannose <=> GDP-4-dehydro-6-deoxy-D-mannose. GDP-mannose <=> GDP-4-dehydro-6-deoxy-D-mannose + H2O (R00888, EC 4.2.1.47). Catalysed by GDPmannose 4,6-dehydratase: gmd (NAF01_22900).
2) GDP-4-dehydro-6-deoxy-D-mannose <=> GDP-L-fucose. GDP-L-fucose + NADP+ <=> GDP-4-dehydro-6-deoxy-D-mannose + NADPH + H+ (R05692, EC 1.1.1.271). Catalysed by GDP-L-fucose synthase: NAF01_22905.

[Cobalamin biosynthesis, anaerobic, uroporphyrinogen III => sirohydrochlorin => cobyrinate a,c-diamide (module M00924, partly present)]
1) Uroporphyrinogen III <=> Precorrin 2. Reaction R03194 (cobA), as in step 6 of module M00846.
2) Precorrin 2 <=> Sirohydrochlorin. Reaction R03947 (NAF01_12515, NAF01_13940), as in step 7 of module M00846.
3) Sirohydrochlorin <=> Cobalt-sirohydrochlorin. Sirohydrochlorin + Cobalt ion <=> Cobalt-sirohydrochlorin + 2 H+ (R05807, EC 4.99.1.3). Catalysed by sirohydrochlorin cobaltochelatase: NAF01_13900.
4) Cobalt-sirohydrochlorin <=> Cobalt-factor III. Cobalt-sirohydrochlorin + S-Adenosyl-L-methionine <=> Cobalt-factor III + S-Adenosyl-L-homocysteine (R05808, EC 2.1.1.151). Catalysed by precorrin-2/cobalt-factor-2 C20-methyltransferase: cobI (NAF01_13960).
5) Cobalt-factor III <=> Cobalt-precorrin 4. S-Adenosyl-L-methionine + Cobalt-factor III + Reduced acceptor <=> S-Adenosyl-L-homocysteine + Cobalt-precorrin 4 + Acceptor (R11580, EC 2.1.1.272). Catalysed by cobalt-factor III methyltransferase: cobJ (NAF01_13985).
6) Cobalt-precorrin 4 <=> Cobalt-precorrin 5A. Cobalt-precorrin 4 + S-Adenosyl-L-methionine <=> Cobalt-precorrin 5A + S-Adenosyl-L-homocysteine (R05810, EC 2.1.1.271). Catalysed by precorrin-4/cobalt-precorrin-4 C11-methyltransferase: cobM (NAF01_13955).
7) Cobalt-precorrin 5A <=> Cobalt-precorrin 5B. Cobalt-precorrin 5A + H2O <=> Cobalt-precorrin 5B + Acetaldehyde (R07772, EC 3.7.1.12). Catalysed by cobalt-precorrin 5A hydrolase: NAF01_13950.
8) Cobalt-precorrin 5B <=> Cobalt-precorrin 6. Cobalt-precorrin 5B + S-Adenosyl-L-methionine <=> Cobalt-precorrin 6 + S-Adenosyl-L-homocysteine (R07773, EC 2.1.1.195). Catalysed by cobalt-precorrin-5B (C1)-methyltransferase: NAF01_13970.
9) Cobalt-precorrin 6 <=> Cobalt-dihydro-precorrin 6. Cobalt-precorrin 6 + NADH + H+ <=> Cobalt-dihydro-precorrin 6 + NAD+ (R05812, EC 1.3.1.106). Catalysed by precorrin-6A/cobalt-precorrin-6A reductase: cobK (NAF01_13980).
10) Cobalt-dihydro-precorrin 6 <=> Cobalt-precorrin 7. Cobalt-dihydro-precorrin 6 + S-Adenosyl-L-methionine <=> Cobalt-precorrin 7 + S-Adenosyl-L-homocysteine + CO2 (R07774, EC 2.1.1.196). Catalysed by precorrin-6B C5,15-methyltransferase / cobalt-precorrin-6B C5,C15-methyltransferase: cbiE (NAF01_13965).
11) Cobalt-precorrin 7 <=> Cobalt-precorrin 8. Cobalt-precorrin 7 + S-Adenosyl-L-methionine <=> Cobalt-precorrin 8 + S-Adenosyl-L-homocysteine (R07775, EC 2.1.1.289). Catalysed by precorrin-6B C5,15-methyltransferase / cobalt-precorrin-6B C5,C15-methyltransferase: cbiE.
12) Cobalt-precorrin 8 <=> Cobyrinate (R05814, EC 5.4.99.60). Catalysed by precorrin-8X/cobalt-precorrin-8 methylmutase: NAF01_13975.
13) Cobyrinate <=> Cob(II)yrinate a,c diamide. Cobyrinate + 2 L-Glutamine + 2 ATP + 2 H2O <=> Cob(II)yrinate a,c diamide + 2 L-Glutamate + 2 ADP + 2 Orthophosphate (R05815, EC 6.3.5.11). Catalysed by cobyrinic acid a,c-diamide synthase: NAF01_13945.

[Heme biosynthesis, plants and bacteria, glutamate => heme (module M00121, partly present)]
1) L-Glutamate <=> L-Glutamyl-tRNA(Glu). tRNA(Glu) + L-Glutamate + ATP <=> L-Glutamyl-tRNA(Glu) + Diphosphate + AMP (R05578, EC 6.1.1.24). Catalysed by nondiscriminating glutamyl-tRNA synthetase: gltX (NAF01_00585).
2) L-Glutamyl-tRNA(Glu) <=> (S)-4-Amino-5-oxopentanoate. Reaction R04109 (hemA), as in step 1 of module M00926.
3) (S)-4-Amino-5-oxopentanoate <=> 5-Aminolevulinate. Reaction R02272 (NAF01_05830, hemL), as in step 2 of module M00926.
4) 5-Aminolevulinate <=> Porphobilinogen. Reaction R00036 (hemB), as in step 3 of module M00926.
5) Porphobilinogen <=> Hydroxymethylbilane. Reaction R00084 (hemC), as in step 4 of module M00926.
6) Hydroxymethylbilane <=> Uroporphyrinogen III. Reaction R03165 (NAF01_10385, NAF01_19535), as in step 5 of module M00926.
7) Uroporphyrinogen III <=> Coproporphyrinogen III. Reaction R03197 (hemE), as in step 6 of module M00926.
8) Coproporphyrinogen III <=> Protoporphyrinogen IX. Coproporphyrinogen III + 2 S-Adenosyl-L-methionine <=> Protoporphyrinogen IX + 2 CO2 + 2 L-Methionine + 2 5'-Deoxyadenosine (R06895, EC 1.3.98.3). Catalysed by oxygen-independent coproporphyrinogen III oxidase: NAF01_06560, hemW (NAF01_18900).
9) Protoporphyrinogen IX <=> Protoporphyrin. Protoporphyrinogen IX + 3 Oxygen <=> Protoporphyrin + 3 Hydrogen peroxide (R03222, EC 1.3.3.4). Catalysed by protoporphyrinogen/coproporphyrinogen III oxidase: hemG, hemY.
10) Protoporphyrin <=> Heme. Protoporphyrin + Fe2+ <=> Heme + 2 H+ (R00310, EC 4.98.1.1). Catalysed by protoporphyrin/coproporphyrin ferrochelatase: hemH.

[Lysine biosynthesis, succinyl-DAP pathway, aspartate => lysine (module M00016, partly present)]
1) L-Aspartate <=> 4-Phospho-L-aspartate. Reaction R00480 (NAF01_02175, dapG, NAF01_19710), as in step 1 of module M00525.
2) 4-Phospho-L-aspartate <=> L-Aspartate 4-semialdehyde. Reaction R02291 (asd), as in step 2 of module M00525.
3) L-Aspartate 4-semialdehyde <=> (2S,4S)-4-Hydroxy-2,3,4,5-tetrahydrodipicolinate. Reaction R10147 (dapA), as in step 3 of module M00525.
4) (2S,4S)-4-Hydroxy-2,3,4,5-tetrahydrodipicolinate <=> 2,3,4,5-Tetrahydrodipicolinate. Reaction R04198 (dapB), as in step 4 of module M00525. Alternatively: Reaction R04199 (dapB), as in step 4 of module M00525.
5) 2,3,4,5-Tetrahydrodipicolinate <=> N-Succinyl-2-L-amino-6-oxoheptanedioate. Reaction R04365. No gene is listed for this step.
6) N-Succinyl-2-L-amino-6-oxoheptanedioate <=> N-Succinyl-LL-2,6-diaminoheptanedioate. N-Succinyl-LL-2,6-diaminoheptanedioate + 2-Oxoglutarate <=> N-Succinyl-2-L-amino-6-oxoheptanedioate + L-Glutamate (R04475, EC 2.6.1.17). Catalysed by acetylornithine/N-succinyldiaminopimelate aminotransferase: NAF01_07115.
7) N-Succinyl-LL-2,6-diaminoheptanedioate <=> LL-2,6-Diaminoheptanedioate. N-Succinyl-LL-2,6-diaminoheptanedioate + H2O <=> Succinate + LL-2,6-Diaminoheptanedioate (R02734, EC 3.5.1.18). Catalysed by succinyl-diaminopimelate desuccinylase: NAF01_05700, NAF01_11125, pepV (NAF01_20365).
8) LL-2,6-Diaminoheptanedioate <=> meso-2,6-Diaminoheptanedioate. Reaction R02735 (dapF), as in step 8 of module M00525.
9) meso-2,6-Diaminoheptanedioate <=> L-Lysine. Reaction R00451 (lysA), as in step 9 of module M00525.

[Cobalamin biosynthesis, cobyrinate a,c-diamide => cobalamin (module M00122, partly present)]
1) Cob(II)yrinate a,c diamide <=> Adenosyl cobyrinate a,c diamide. 2 ATP + 2 Cob(II)yrinate a,c diamide + [Reduced NADPH---hemoprotein reductase] <=> 2 Triphosphate + 2 Adenosyl cobyrinate a,c diamide + [Oxidized NADPH---hemoprotein reductase] (R12184, EC 2.5.1.17). Catalysed by cob(I)alamin adenosyltransferase: NAF01_01260, NAF01_05865; cob(I)alamin adenosyltransferase: NAF01_13925.
2) Adenosyl cobyrinate a,c diamide <=> Adenosyl cobyrinate hexaamide. Adenosyl cobyrinate a,c diamide + 4 L-Glutamine + 4 ATP + 4 H2O <=> Adenosyl cobyrinate hexaamide + 4 L-Glutamate + 4 Orthophosphate + 4 ADP (R05225, EC 6.3.5.10). Catalysed by adenosylcobyric acid synthase: NAF01_01240.
3) Adenosyl cobyrinate hexaamide <=> Adenosyl cobinamide. ATP + Adenosyl cobyrinate hexaamide + (R)-1-Aminopropan-2-ol <=> ADP + Orthophosphate + Adenosyl cobinamide (R07302, EC 6.3.1.10). Catalysed by adenosylcobinamide-phosphate synthase: cbiB (NAF01_01225).
4) Adenosyl cobinamide <=> Adenosyl cobinamide phosphate. Adenosyl cobinamide + ATP <=> Adenosyl cobinamide phosphate + ADP (R05221, EC 2.7.1.156). Catalysed by adenosylcobinamide kinase / adenosylcobinamide-phosphate guanylyltransferase: NAF01_01235, NAF01_01255. Alternatively: Adenosyl cobinamide + GTP <=> Adenosyl cobinamide phosphate + GDP (R06558, EC 2.7.1.156). Catalysed by adenosylcobinamide kinase / adenosylcobinamide-phosphate guanylyltransferase: NAF01_01235, NAF01_01255.
* Alternative to steps 3-4: Adenosyl cobyrinate hexaamide <=> Adenosyl cobinamide phosphate. Adenosyl cobyrinate hexaamide + D-1-Aminopropan-2-ol O-phosphate + ATP <=> Adenosyl cobinamide phosphate + ADP + Orthophosphate (R06529, EC 6.3.1.10). Catalysed by adenosylcobinamide-phosphate synthase: cbiB.
5) Adenosyl cobinamide phosphate <=> Adenosine-GDP-cobinamide. Adenosyl cobinamide phosphate + GTP <=> Adenosine-GDP-cobinamide + Diphosphate (R05222, EC 2.7.7.62). Catalysed by adenosylcobinamide kinase / adenosylcobinamide-phosphate guanylyltransferase: NAF01_01235, NAF01_01255.
6) New starting compound: Dimethylbenzimidazole <=> N1-(5-Phospho-alpha-D-ribosyl)-5,6-dimethylbenzimidazole. Reaction R04148. No gene is listed for this step.
7) N1-(5-Phospho-alpha-D-ribosyl)-5,6-dimethylbenzimidazole <=> alpha-Ribazole. N1-(5-Phospho-alpha-D-ribosyl)-5,6-dimethylbenzimidazole + H2O <=> alpha-Ribazole + Orthophosphate (R04594, EC 3.1.3.73). Catalysed by alpha-ribazole phosphatase: NAF01_01250.
8) Adenosine-GDP-cobinamide + alpha-Ribazole <=> Cobamide coenzyme. Cobamide coenzyme + GMP <=> Adenosine-GDP-cobinamide + alpha-Ribazole (R05223, EC 2.7.8.26). Catalysed by adenosylcobinamide-GDP ribazoletransferase: cobS (NAF01_01245).

[Pimeloyl-ACP biosynthesis, BioC-BioH pathway, malonyl-ACP => pimeloyl-ACP (module M00572, partly present)]
1) Malonyl-[acyl-carrier protein] <=> Malonyl-[acp] methyl ester. Reaction R09543. No gene is listed for this step.
2) Malonyl-[acp] methyl ester <=> 3-Ketoglutaryl-[acp] methyl ester. Malonyl-[acp] methyl ester + Malonyl-[acyl-carrier protein] <=> 3-Ketoglutaryl-[acp] methyl ester + CO2 + Acyl-carrier protein (R10115, EC 2.3.1.179). Catalysed by 3-oxoacyl-[acyl-carrier-protein] synthase II: fabF.
3) 3-Ketoglutaryl-[acp] methyl ester <=> 3-Hydroxyglutaryl-[acp] methyl ester. 3-Ketoglutaryl-[acp] methyl ester + NADPH + H+ <=> 3-Hydroxyglutaryl-[acp] methyl ester + NADP+ (R10116, EC 1.1.1.100). Catalysed by 3-oxoacyl-[acyl-carrier protein] reductase: fabG, NAF01_09550, NAF01_10510, NAF01_12060, NAF01_12755, NAF01_16645, NAF01_23060.
4) 3-Hydroxyglutaryl-[acp] methyl ester <=> Enoylglutaryl-[acp] methyl ester. 3-Hydroxyglutaryl-[acp] methyl ester <=> Enoylglutaryl-[acp] methyl ester + H2O (R10117, EC 4.2.1.59). Catalysed by 3-hydroxyacyl-[acyl-carrier-protein] dehydratase: fabZ.
5) Enoylglutaryl-[acp] methyl ester <=> Glutaryl-[acp] methyl ester. Enoylglutaryl-[acp] methyl ester + NADPH + H+ <=> Glutaryl-[acp] methyl ester + NADP+ (R10118, EC 1.3.1.10). Catalysed by enoyl-[acyl-carrier protein] reductase I: fabI.
6) Glutaryl-[acp] methyl ester <=> 3-Ketopimeloyl-[acp] methyl ester. Glutaryl-[acp] methyl ester + Malonyl-[acyl-carrier protein] <=> 3-Ketopimeloyl-[acp] methyl ester + CO2 + Acyl-carrier protein (R10119, EC 2.3.1.179). Catalysed by 3-oxoacyl-[acyl-carrier-protein] synthase II: fabF.
7) 3-Ketopimeloyl-[acp] methyl ester <=> 3-Hydroxypimeloyl-[acp] methyl ester. 3-Ketopimeloyl-[acp] methyl ester + NADPH + H+ <=> 3-Hydroxypimeloyl-[acp] methyl ester + NADP+ (R10120, EC 1.1.1.100). Catalysed by 3-oxoacyl-[acyl-carrier protein] reductase: fabG, NAF01_09550, NAF01_10510, NAF01_12060, NAF01_12755, NAF01_16645, NAF01_23060.
8) 3-Hydroxypimeloyl-[acp] methyl ester <=> Enoylpimeloyl-[acp] methyl ester. 3-Hydroxypimeloyl-[acp] methyl ester <=> Enoylpimeloyl-[acp] methyl ester + H2O (R10121, EC 4.2.1.59). Catalysed by 3-hydroxyacyl-[acyl-carrier-protein] dehydratase: fabZ.
9) Enoylpimeloyl-[acp] methyl ester <=> Pimeloyl-[acyl-carrier protein] methyl ester. Enoylpimeloyl-[acp] methyl ester + NADPH + H+ <=> Pimeloyl-[acyl-carrier protein] methyl ester + NADP+ (R10122, EC 1.3.1.10). Catalysed by enoyl-[acyl-carrier protein] reductase I: fabI.
10) Pimeloyl-[acyl-carrier protein] methyl ester <=> Pimeloyl-[acyl-carrier protein]. Reaction R09725. No gene is listed for this step.

[Thiamine biosynthesis, prokaryotes, AIR (+ DXP/glycine) => TMP/TPP (module M00895, partly present)]
1) Sulfur-carrier protein <=> Adenylyl-[sulfur-carrier protein]. Sulfur-carrier protein + ATP <=> Adenylyl-[sulfur-carrier protein] + Diphosphate (R07459, EC 2.7.7.73). Catalysed by sulfur carrier protein ThiS adenylyltransferase: NAF01_02720, NAF01_24175.
2) Adenylyl-[sulfur-carrier protein] <=> Thiocarboxy-[sulfur-carrier protein]. [Enzyme]-S-sulfanylcysteine + Adenylyl-[sulfur-carrier protein] + Reduced acceptor <=> AMP + Thiocarboxy-[sulfur-carrier protein] + [Enzyme]-cysteine + Acceptor (R07461, EC 2.8.1.4). Catalysed by tRNA uracil 4-sulfurtransferase: thiI (NAF01_20135).
3) New starting compound: Glycine <=> Iminoglycine. Glycine + Oxygen <=> Iminoglycine + Hydrogen peroxide (R07463, EC 1.4.3.19). Catalysed by glycine oxidase: thiO (NAF01_02705).
4) 1-Deoxy-D-xylulose 5-phosphate + Iminoglycine + Thiocarboxy-[sulfur-carrier protein] <=> 2-[(2R,5Z)-2-Carboxy-4-methylthiazol-5(2H)-ylidene]ethyl phosphate. 1-Deoxy-D-xylulose 5-phosphate + Iminoglycine + Thiocarboxy-[sulfur-carrier protein] <=> 2-[(2R,5Z)-2-Carboxy-4-methylthiazol-5(2H)-ylidene]ethyl phosphate + Sulfur-carrier protein + 2 H2O (R10247, EC 2.8.1.10). Catalysed by thiazole synthase: NAF01_02715.
5) 2-[(2R,5Z)-2-Carboxy-4-methylthiazol-5(2H)-ylidene]ethyl phosphate <=> 2-(2-Carboxy-4-methylthiazol-5-yl)ethyl phosphate (R09977, EC 5.3.99.10). Catalysed by thiazole tautomerase (transcriptional regulator TenI): tenI (NAF01_02700).
6) New starting compound: Aminoimidazole ribotide <=> 4-Amino-2-methyl-5-(phosphooxymethyl)pyrimidine. Aminoimidazole ribotide + S-Adenosyl-L-methionine <=> 4-Amino-2-methyl-5-(phosphooxymethyl)pyrimidine + 5'-Deoxyadenosine + L-Methionine + Formate + CO (R03472, EC 4.1.99.17). Catalysed by phosphomethylpyrimidine synthase: thiC (NAF01_02695).
7) 4-Amino-2-methyl-5-(phosphooxymethyl)pyrimidine <=> 4-Amino-5-hydroxymethyl-2-methylpyrimidine diphosphate. Reaction R04509 (thiD), as in step 3 of module M00899.
8) 4-Amino-5-hydroxymethyl-2-methylpyrimidine diphosphate + 2-(2-Carboxy-4-methylthiazol-5-yl)ethyl phosphate <=> Thiamin monophosphate. 4-Amino-5-hydroxymethyl-2-methylpyrimidine diphosphate + 2-(2-Carboxy-4-methylthiazol-5-yl)ethyl phosphate <=> Thiamin monophosphate + Diphosphate + CO2 (R10712, EC 2.5.1.3). Catalysed by thiamine-phosphate pyrophosphorylase: thiE.
9) Thiamin monophosphate <=> Thiamin diphosphate. Reaction R00617. No gene is listed for this step.

[Leucine degradation, leucine => acetoacetate + acetyl-CoA (module M00036, partly present)]
1) L-Leucine <=> 4-Methyl-2-oxopentanoate. L-Leucine + 2-Oxoglutarate <=> 4-Methyl-2-oxopentanoate + L-Glutamate (R01090, EC 2.6.1.42). Catalysed by branched-chain amino acid aminotransferase: NAF01_11290.
2) 4-Methyl-2-oxopentanoate + Enzyme N6-(lipoyl)lysine => [Dihydrolipoyllysine-residue (2-methylpropanoyl)transferase] S-(3-methylbutanoyl)dihydrolipoyllysine. 4-Methyl-2-oxopentanoate + Thiamin diphosphate <=> 3-Methyl-1-hydroxybutyl-ThPP + CO2 (R07601, EC 1.2.4.4). Catalysed by 2-oxoisovalerate dehydrogenase E1 component subunit alpha: pdhA (NAF01_10815), NAF01_18195; 2-oxoisovalerate dehydrogenase E1 component subunit beta: NAF01_10820, NAF01_18190. Then: 3-Methyl-1-hydroxybutyl-ThPP + Enzyme N6-(lipoyl)lysine <=> [Dihydrolipoyllysine-residue (2-methylpropanoyl)transferase] S-(3-methylbutanoyl)dihydrolipoyllysine + Thiamin diphosphate (R07602, EC 1.2.4.4). Catalysed by 2-oxoisovalerate dehydrogenase E1 component subunit alpha: pdhA, NAF01_18195; 2-oxoisovalerate dehydrogenase E1 component subunit beta: NAF01_10820, NAF01_18190.
3) [Dihydrolipoyllysine-residue (2-methylpropanoyl)transferase] S-(3-methylbutanoyl)dihydrolipoyllysine <=> 3-Methylbutanoyl-CoA + Enzyme N6-(dihydrolipoyl)lysine. 3-Methylbutanoyl-CoA + Enzyme N6-(dihydrolipoyl)lysine <=> CoA + [Dihydrolipoyllysine-residue (2-methylpropanoyl)transferase] S-(3-methylbutanoyl)dihydrolipoyllysine (R04097, EC 2.3.1.168). Catalysed by 2-oxoisovalerate dehydrogenase E2 component (dihydrolipoyl transacylase): NAF01_10825, NAF01_18185.
4) Enzyme N6-(dihydrolipoyl)lysine <=> Enzyme N6-(lipoyl)lysine. Reaction R07618 (lpdA), as in step 6 of module M00009.
5) From the product of step 3: 3-Methylbutanoyl-CoA <=> 3-Methylcrotonyl-CoA. 3-Methylbutanoyl-CoA + FAD <=> 3-Methylcrotonyl-CoA + FADH2 (R04095, EC 1.3.8.7). Catalysed by acyl-CoA dehydrogenase: NAF01_12805, NAF01_15950.
6) 3-Methylcrotonyl-CoA <=> 3-Methylglutaconyl-CoA. Reaction R04138. No gene is listed for this step.
7) 3-Methylglutaconyl-CoA <=> (S)-3-Hydroxy-3-methylglutaryl-CoA. Reaction R02085. No gene is listed for this step.
8) (S)-3-Hydroxy-3-methylglutaryl-CoA <=> Acetoacetate. (S)-3-Hydroxy-3-methylglutaryl-CoA <=> Acetyl-CoA + Acetoacetate (R01360, EC 4.1.3.4). Catalysed by hydroxymethylglutaryl-CoA lyase: NAF01_12470, NAF01_18020.

[Phenylacetate degradation, phenylaxetate => acetyl-CoA/succinyl-CoA (module M00878, partly present)]
1) Phenylacetic acid <=> Phenylacetyl-CoA. ATP + Phenylacetic acid + CoA <=> AMP + Diphosphate + Phenylacetyl-CoA (R02539, EC 6.2.1.30). Catalysed by phenylacetate-CoA ligase: NAF01_10715.
2) Phenylacetyl-CoA <=> 2-(1,2-Epoxy-1,2-dihydrophenyl)acetyl-CoA. Phenylacetyl-CoA + Oxygen + NADPH + H+ <=> 2-(1,2-Epoxy-1,2-dihydrophenyl)acetyl-CoA + H2O + NADP+ (R09838, EC 1.14.13.149). Catalysed by ring-1,2-phenylacetyl-CoA epoxidase subunit PaaA: paaG (NAF01_10720); ring-1,2-phenylacetyl-CoA epoxidase subunit PaaB: paaB (NAF01_10725); ring-1,2-phenylacetyl-CoA epoxidase subunit PaaC: paaC (NAF01_10730); ring-1,2-phenylacetyl-CoA epoxidase subunit PaaD: paaJ (NAF01_10735).
